Benzoate degradation in Pectobacterium sp. (strain SCC3193)
Subsystem of Path2Models BMID000000142797, a genome-scale metabolic model of Pectobacterium sp. (strain SCC3193). It holds 5 reactions and 7 genes.
The model assigns no subsystems; reactions are grouped by the KEGG pathway of their KEGG reaction, so a group may be only a fragment of its pathway. Arrows are two-way because the pipeline did not curate directions.

1. (S)-3-Hydroxybutanoyl-CoA hydro-lyase (MNXR1863_i), EC 4.2.1.-, 4.2.1.116, 4.2.1.17, 4.2.1.55
   H2O + crotonoyl-CoA(4-) <-> (S)-3-hydroxybutanoyl-CoA(4-)  (intracellular)
   Genes: W5S_1328 or W5S_4403

2. (S)-3-Hydroxybutanoyl-CoA:NADP+ oxidoreductase (MNXR5688_i), EC 1.1.1.157, 1.1.1.35
   H(+) + acetoacetyl-CoA(4-) + NADPH <-> (S)-3-hydroxybutanoyl-CoA(4-) + NADP(+)  (intracellular)
   Genes: W5S_1328 or W5S_4403

3. Acetyl-CoA:acetyl-CoA C-acetyltransferase (MNXR341_i), EC 2.3.1.16, 2.3.1.9
   CoA + acetoacetyl-CoA(4-) <-> 2 acetyl-CoA(4-)  (intracellular)
   Genes: W5S_3169

4. acetaldehyde:NAD+ oxidoreductase (CoA-acetylating) (MNXR353_i), EC 1.2.1.10
   H(+) + NADH(2-) + acetyl-CoA(4-) <-> CoA + acetaldehyde + NAD(+)  (intracellular)
   Genes: W5S_2228

5. R03966 (MNXR59574_i), EC 5.3.2.-, 5.3.2.6
   (3E)-2-oxohex-3-enedioate <-> (3E)-2-oxohex-3-enedioate  (intracellular)
   Genes: W5S_0862 or W5S_2297 or W5S_2653

Genes: W5S_1328, W5S_4403, W5S_3169, W5S_0862, W5S_2297, W5S_2653, W5S_2228